One subsystem of C_bolteae (behzadk/ParaGEM), a genome-scale metabolic model of an organism or community that the file does not name: 8 reactions and 16 genes.
The model file names no subsystems; reactions are grouped by the subsystem or pathway that their identifiers have in BiGG, VMH, KEGG or MetaCyc, so a group may be only a fragment of its pathway.

1. Alanine racemase, EC 5.1.1.1
   L-Alanine ⇌ D-Alanine  (cytosol)
   Genes: EDP13315_1 or EDP15974_1 or EDP18454_1

2. L-alanine transaminase, EC 2.6.1.2
   2-Oxoglutarate + L-Alanine ⇌ L-Glutamate + Pyruvate  (cytosol)
   Genes: EDP14842_1 or EDP17010_1

3. Aspartate transaminase, EC 2.6.1.1
   2-Oxoglutarate + L-Aspartate ⇌ L-Glutamate + Oxaloacetate  (cytosol)
   Genes: EDP14398_1 or EDP14842_1 or EDP17142_1 or EDP18206_1 or EDP18559_1 or EDP18560_1

4. Aspartate semialdehyde dehydrogenase  irreversible, EC 1.2.1.11
   4-Phospho-L-aspartate + H+ + NADPH → L-Aspartate 4-semialdehyde + NADP+ + Phosphate  (cytosol)
   Genes: EDP16825_1

5. L-asparaginase, EC 3.5.1.38
   L-Asparagine + H2O → L-Aspartate + Ammonium  (cytosol)
   Genes: EDP14776_1 or EDP15572_1

6. Asparagine synthase (glutamine-hydrolysing), EC 6.3.5.4
   L-Aspartate + ATP + L-Glutamine + H2O → AMP + L-Asparagine + L-Glutamate + H+ + Diphosphate  (cytosol)
   Genes: EDP19018_1

7. Asparagine synthetase, EC 6.3.1.1
   L-Aspartate + ATP + Ammonium → AMP + L-Asparagine + H+ + Diphosphate  (cytosol)
   Genes: EDP16529_1

8. L-aspartase, EC 4.3.1.1
   L-Aspartate → Fumarate + Ammonium  (cytosol)
   Genes: EDP13721_1

Genes: EDP13315_1, EDP15974_1, EDP18454_1, EDP14842_1, EDP17010_1, EDP16825_1, EDP14776_1, EDP15572_1, EDP19018_1, EDP16529_1, EDP13721_1, EDP14398_1, EDP17142_1, EDP18206_1, EDP18559_1, EDP18560_1

Subsystem: Alanine and Aspartate Metabolism